De Novo Triacylglycerol Biosynthesis TG(14:1(9Z)/20:4(5Z,8Z,11Z,14Z)/22:4(7Z,10Z,13Z,16Z)) (SMP0073421, PW074437)

Organism: Bos taurus
Category: Metabolic

Description
A triglyceride (TG, triacylglycerol, TAG, or triacylglyceride) is an ester derived from glycerol and three fatty acids. Triglycerides are the main constituents of body fat in humans and other animals, as well as vegetable fat. They are also present in the blood to enable the bidirectional transference of adipose fat and blood glucose from the liver, and are a major component of human skin oils (Wikipedia). De novo biosynthesis of triglycerides is also known as the phosphatidic acid pathway, and it is mainly associated with the liver and adipose tissue. All membrane-localized enzymes are coloured dark green in the image. First, dihydroxyacetone phosphate (or glycerone phosphate) from glycolysis is used by the cytosolic enzyme glycerol-3-phosphate dehydrogenase [NAD(+)] to synthesize sn-glycerol 3-phosphate. Second, the mitochondrial outer membrane enzyme glycerol-3-phosphate acyltransferase esterifies an acyl-group to the sn-1 position of sn-glycerol 3-phosphate to form 1-acyl-sn-glycerol 3-phosphate (lysophosphatidic acid or LPA). The next three steps are localized to the endoplasmic reticulum membrane. The enzyme 1-acyl-sn-glycerol-3-phosphate acyltransferase converts LPA into phosphatidic acid (1,2-diacyl-sn-glycerol 3-phosphate) by esterifying an acyl-group to the sn-2 position of the glycerol backbone. Next, magnesium-dependent phosphatidate phosphatase catalyzes the conversion of phosphatidic acid into diacylglycerol. Last, the enzyme diacylglycerol O-acyltransferase synthesizes triacylglycerol from diacylglycerol and a fatty acyl-CoA.

Proteins
Glycerol-3-phosphate dehydrogenase [NAD(+)], cytoplasmic (GPD1, Q5EA88); Dihydroxyacetone phosphate acyltransferase (GNPAT, A4IF87); Lipin 1 (LPIN1, E1BPE8); Diacylglycerol O-acyltransferase 1 (DGAT1, Q8MK44); 1-acyl-sn-glycerol-3-phosphate acyltransferase alpha (AGPAT1, Q95JH2)

Metabolites
Adrenoyl-CoA; Arachidonyl-CoA; Coenzyme A; DG(14:1(9Z)/20:4(5Z,8Z,11Z,14Z)/0:0); Dihydroxyacetone phosphate; Glycerol 3-phosphate; Hydrogen Ion; LPA(14:1(9Z)/0:0); Myristoleoyl-CoA; NAD; NADH; PA(14:1(9Z)/20:4(5Z,8Z,11Z,14Z)); Phosphate; TG(14:1(9Z)/20:4(5Z,8Z,11Z,14Z)/22:4(7Z,10Z,13Z,16Z)); Water

Steps
1. NADH + Dihydroxyacetone phosphate + Hydrogen Ion => NAD + Glycerol 3-phosphate; catalysed by Glycerol-3-phosphate dehydrogenase [NAD(+)], cytoplasmic (GPD1)
2. Myristoleoyl-CoA + Glycerol 3-phosphate => Coenzyme A + LPA(14:1(9Z)/0:0); catalysed by Dihydroxyacetone phosphate acyltransferase (GNPAT)
3. Transport: LPA(14:1(9Z)/0:0) [Mitochondrial Outer Membrane] => LPA(14:1(9Z)/0:0) [Endoplasmic Reticulum Membrane]
4. Arachidonyl-CoA + LPA(14:1(9Z)/0:0) => Coenzyme A + PA(14:1(9Z)/20:4(5Z,8Z,11Z,14Z)); catalysed by 1-acyl-sn-glycerol-3-phosphate acyltransferase alpha (AGPAT1)
5. Water + PA(14:1(9Z)/20:4(5Z,8Z,11Z,14Z)) => DG(14:1(9Z)/20:4(5Z,8Z,11Z,14Z)/0:0) + Phosphate; catalysed by Lipin 1 (LPIN1)
6. DG(14:1(9Z)/20:4(5Z,8Z,11Z,14Z)/0:0) + Adrenoyl-CoA => Coenzyme A + TG(14:1(9Z)/20:4(5Z,8Z,11Z,14Z)/22:4(7Z,10Z,13Z,16Z)); catalysed by Diacylglycerol O-acyltransferase 1 (DGAT1)

Linked pathways
Glycolysis via Dihydroxyacetone phosphate